salb_target_model_sco (kaist-sbml/gem): Sphingolipid metabolism
Organism: an organism or community that the file does not name
5 reactions and 5 genes.

reaction | equation | compartment | EC | gene rule | PMID
R06521: 3-sn-phosphatidate phosphohydrolase | H2O + sphingosine 1-phosphate <=> sphingosine(1+) + Phosphate | cytoplasm | - | XNR_RS10235 or XNR_RS02100 | -
R06520: 3-sn-phosphatidate phosphohydrolase | (2S,3R)-2-azaniumyl-3-hydroxyoctadecyl phosphate + H2O <=> sphinganine + Phosphate | cytoplasm | - | XNR_RS10235 or XNR_RS02100 | -
R06522: 3-sn-phosphatidate phosphohydrolase | N-acylsphingosine 1-phosphate + H2O <=> Phosphate + Ceramide | cytoplasm | - | XNR_RS10235 or XNR_RS02100 | -
R03355: beta-D-Galactosyl-1,4-beta-D-glucosylceramide galactohydrolase | lactosyl-N-acylsphingosine + H2O <=> beta-D-glucosyl-(1<->1)-ceramide + D-Galactose | cytoplasm | - | XNR_RS02555 or XNR_RS08350 | -
R04019: Digalactosylceramide galactohydrolase | D-Galactose + D-galactosyl-N-acylsphingosine <=> H2O + digalactosylceramide | cytoplasm | - | XNR_RS13925 | -